output (mishakula-group/BioEMMA_article): S-adenosyl-L-methionine salvage I
Organism: an organism or community that the file does not name
10 reactions and 5 genes.

1. S-Adenosyl-L-homocysteine homocysteinylribohydrolase, EC 3.2.2.9
   H2O + S-Adenosyl-homocysteine <-> Adenine + S-Ribosylhomocysteine  (cytosol)
   Genes: GJPNBCKF_01654

2. Methylthioadenosine methylthioribohydrolase, EC 3.2.2.9, 3.2.2.16
   H2O + 5-Methylthioadenosine <-> Adenine + 5-Methylthio-D-ribose  (cytosol)
   Genes: GJPNBCKF_01654

3. 5'-deoxyadenosine nuclosidase, EC 3.2.2.9
   H2O + 5'-Deoxyadenosine <-> Adenine + 5'-deoxyribose  (cytosol)
   Genes: GJPNBCKF_01654

4. 5'-deoxyadenosine nuclosidase, EC 3.2.2.9
   H2O + 5'-Deoxyadenosine <-> Adenine + 5-Deoxy-D-ribose  (cytosol)
   Genes: GJPNBCKF_01654

5. S-(5-deoxy-D-ribos-5-yl)-L-homocysteine homocysteine-lyase, EC 4.4.1.21, 3.13.1.2
   H2O + S-Ribosylhomocysteine <-> Homocysteine + D-Ribose  (cytosol)
   Genes: GJPNBCKF_00741

6. 5-Methyltetrahydropteroyltri-L-glutamate:L-homocysteine S-methyltransferase, EC 2.1.1.14
   Homocysteine + 5-Methyltetrahydropteroyltri-L-glutamate -> L-Methionine + Tetrahydropteroyltri-L-glutamate  (cytosol)
   Genes: GJPNBCKF_03109

7. ATP:L-methionine S-adenosyltransferase, EC 2.5.1.6, 2.4.2.13
   H2O + ATP + L-Methionine -> PPi + Phosphate + H+ + S-Adenosyl-L-methionine  (cytosol)
   Genes: GJPNBCKF_02405

8. 5-methyltetrahydropteroyltri-L-glutamate:L-selenohomocysteine Se-methyltransferase, EC 2.1.1.14
   5-Methyltetrahydropteroyltri-L-glutamate + Selenohomocysteine <-> Tetrahydropteroyltri-L-glutamate + Selenomethionine  (cytosol)
   Genes: GJPNBCKF_01705 or GJPNBCKF_03109

9. ATP:L-selenomethione S-adenosyltransferase, EC 2.5.1.6, 2.4.2.13
   H2O + ATP + Selenomethionine -> PPi + Phosphate + H+ + Se-Adenosylselenomethionine  (cytosol)
   Genes: GJPNBCKF_02405

10. S-ribosylhomocysteine lyase, EC 4.4.1.21, 3.13.1.2
   S-Ribosylhomocysteine <-> Homocysteine + 4-5-dihydroxy-2-3-pentanedione  (cytosol)
   Genes: GJPNBCKF_00741